AGORA2 Pseudomonas putida HB3267: Methionine and cysteine metabolism
Organism: Pseudomonas putida HB3267
26 reactions and 35 genes.
Reactions are grouped by the subsystem they have in other AGORA2 strains.

- 1,2-Dihydroxy-5-(Methylthio)Pent-1-En-3-One + O2 → 2-keto-4-methylthiobutyrate + Formate + proton in the cytoplasm. Acireductone Dixoygenase 1 (Homo Sapiens), encoded by B479_RS07195. MetaNetX MNXR81721.
- 2-keto-4-methylthiobutyrate + L-glutamate → 2-Oxoglutarate + L-methionine in the cytoplasm. 2-keto-4-methylthiobutyrate transamination (EC 2.6.1.5, 2.6.1.57), encoded by B479_RS04865. KEGG R07396; MetaNetX MNXR95923.
- ATP + Water + L-methionine → S-Adenosyl-L-methionine + hydrogenphosphate + Diphosphate in the cytoplasm. Methionine Adenosyltransferase (EC 2.5.1.6), encoded by B479_RS24445. Rhea 21083; KEGG R00177; MetaNetX MNXR101407.
- 5 Methyltetrahydropteroyltri L glutamate + S-Adenosyl-L-homocysteine + proton ⇌ S-Adenosyl-L-methionine + Tetrahydropteroyltri L glutamate in the cytoplasm. Methyltransferase (EC 2.1.1.-), encoded by B479_RS22595. MetaNetX MNXR29256.
- S-Adenosyl-L-methionine + L-homocysteine → S-Adenosyl-L-homocysteine + proton + L-methionine in the cytoplasm. homocysteine S-methyltransferase (EC 2.1.1.10), encoded by 1215088.3.746.peg. MetaNetX MNXR2929.
- S-Adenosyl-L-homocysteine + Water ⇌ Adenosine + L-homocysteine in the cytoplasm. Adenosylhomocysteinase (EC 3.3.1.1), encoded by B479_RS24495. MetaNetX MNXR578.
- O-Acetyl-L-homoserine + Reduced thioredoxin + thiosulfate(2-) ⇌ Acetate + proton + L-homocysteine + Sulfite + Oxidized thioredoxin in the cytoplasm. O-Acetyl-L-homoserine acetate-lyase (EC 2.5.1.49), encoded by B479_RS18615 or B479_RS07810 or B479_RS10880 or B479_RS11060. MetaNetX MNXR93985.
- O-Acetyl-L-serine + Reduced thioredoxin + thiosulfate(2-) ⇌ Acetate + L-cysteine + proton + Sulfite + Oxidized thioredoxin in the cytoplasm. cysteine synthase (Thiosulfate) (EC 2.5.1.47), encoded by B479_RS19645. MetaNetX MNXR82091.
- L-cysteine + Water → Hydrogen sulfide + Ammonium + Pyruvate in the cytoplasm. Cysteine Desulfhydrase (EC 4.4.1.1), encoded by B479_RS19775. MetaNetX MNXR82085.
- O-Acetyl-L-homoserine + Hydrogen sulfide → Acetate + proton + L-homocysteine in the cytoplasm. O-acetylhomoserine (thiol)-lyase (EC 2.5.1.49), encoded by 1215088.3.1547.peg or 1215088.3.2155.peg or 1215088.3.2192.peg or 1215088.3.3724.peg or 1215088.3.3896.peg or 1215088.3.976.peg. MetaNetX MNXR30666.
- L-homocysteine + L-serine → L-cystathionine + Water in the cytoplasm. Cystathionine Beta-Synthase (EC 4.2.1.22), encoded by 1215088.3.1268_7.peg or 1215088.3.3934_5.peg. Rhea 10115; KEGG R01290; MetaNetX MNXR97019.
- L-cystathionine + Water → 2-Oxobutanoate + L-cysteine + Ammonium in the cytoplasm. Cystathionine G-Lyase (EC 4.4.1.1), encoded by B479_RS19775. Rhea 14008; KEGG R01001; MetaNetX MNXR97012.
- O-Acetyl-L-homoserine + L-cysteine → Acetate + L-cystathionine + proton in the cytoplasm. O-Acetyl-L-homoserine succinate-lyase (adding cysteine) (EC 2.5.1.48), encoded by 1215088.3.747.peg. MetaNetX MNXR79604.
- L-cysteine + O-Succinyl-L-homoserine ⇌ L-cystathionine + proton + Succinate in the cytoplasm. O-succinylhomoserine lyase reversible (EC 4.2.99.9), encoded by B479_RS03810. MetaNetX MNXR15065.
- L-homocysteine + S-Methyl-L-methionine → proton + 2 L-methionine in the cytoplasm. Homocysteine Methyltransferase (EC 2.1.1.10), encoded by B479_RS03805. MetaNetX MNXR2930.
- L-Methionine Sulfoxide + Reduced thioredoxin ⇌ Water + L-methionine + Oxidized thioredoxin in the cytoplasm. L-methionine-S-oxide reductase, reversible (EC 1.8.4.13, 1.8.4.14), encoded by B479_RS02160. MetaNetX MNXR83306.
- 5-Methyltetrahydrofolate + L-homocysteine → proton + L-methionine + 5,6,7,8-Tetrahydrofolate in the cytoplasm. Methionine Synthase (EC 2.1.1.13), encoded by 1215088.3.1959.peg. Rhea 11175; KEGG R00946; MetaNetX MNXR101481.
- 5 Methyltetrahydropteroyltri L glutamate + L-homocysteine → L-methionine + Tetrahydropteroyltri L glutamate in the cytoplasm. 5 methyltetrahydropteroyltriglutamate homocysteine S methyltransferase (EC 2.1.1.14), encoded by 1215088.3.4512_18.peg. MetaNetX MNXR7613.
- O-Acetyl-L-serine + Hydrogen sulfide → Acetate + L-cysteine + proton in the cytoplasm. cysteine synthase (EC 2.5.1.47), encoded by 1215088.3.1268_7.peg or 1215088.3.3934_5.peg. MetaNetX MNXR30965.
- Hydrogen sulfide + O-Succinyl-L-homoserine → proton + L-homocysteine + Succinate in the cytoplasm. O-succinylhomoserine lyase (H2S), irreversible (EC 4.2.99.9), encoded by B479_RS18615 or B479_RS07810 or B479_RS10880. MetaNetX MNXR32404.
- S-Adenosyl-L-homocysteine + Water ⇌ Adenine + S-Ribosyl-L-homocysteine in the cytoplasm. S-adenosylhomocysteine nucleosidase reversible (EC 3.2.2.9), encoded by B479_RS13395 and B479_RS13395. MetaNetX MNXR579.
- Acetyl-CoA + L-homoserine ⇌ O-Acetyl-L-homoserine + Coenzyme A in the cytoplasm. homoserine O-trans-acetylase (EC 2.3.1.31), encoded by 1215088.3.5002.peg. MetaNetX MNXR3046.
- Phosphoadenosine phosphosulfate + Reduced thioredoxin → 2 proton + adenosine 3,5-bismonophosphate(4-) + Sulfite + Oxidized thioredoxin in the cytoplasm. RE3009C, encoded by B479_RS09620 and B479_RS09620. MetaNetX MNXR83571.
- Acetyl-CoA + L-serine → O-Acetyl-L-serine + Coenzyme A in the cytoplasm. Serine acetyltransferase (EC 2.3.1.30), encoded by 1215088.3.2738_1.peg or 1215088.3.308_1.peg or 1215088.3.940_1.peg. MetaNetX MNXR4808.
- Water + O-Succinyl-L-homoserine → 2-Oxobutanoate + proton + Ammonium + Succinate in the cytoplasm. O-succinylhomoserine lyase (elimination), encoded by B479_RS03810.
- L-serine → Ammonium + Pyruvate in the cytoplasm. L-Serine Ammonia-Lyase Ec:4.3.1.17, encoded by (B479_RS05305 or B479_RS01945 or B479_RS13690) and (B479_RS05305 or B479_RS13690 or B479_RS01945). MetaNetX MNXR84190.

Genes: B479_RS22595, B479_RS24495, B479_RS13395, 1215088.3.1547.peg, 1215088.3.2155.peg, 1215088.3.2192.peg, 1215088.3.3724.peg, 1215088.3.3896.peg, 1215088.3.976.peg, B479_RS18615, B479_RS07810, B479_RS10880, B479_RS11060, B479_RS19775, 1215088.3.1268_7.peg, 1215088.3.3934_5.peg, B479_RS19645, B479_RS07195, 1215088.3.746.peg, B479_RS03805, 1215088.3.5002.peg, B479_RS24445, 1215088.3.747.peg, 1215088.3.1959.peg, B479_RS02160, 1215088.3.4512_18.peg, B479_RS09620, 1215088.3.2738_1.peg, 1215088.3.308_1.peg, 1215088.3.940_1.peg, B479_RS03810, B479_RS04865, B479_RS05305, B479_RS01945, B479_RS13690